One subsystem of SRR9275227.asm1 (Gibbons-Lab/2021_microbiome_course_data), a genome-scale metabolic model of an organism or community that the file does not name: 7 reactions and 6 genes.
The model file names no subsystems; reactions are grouped by the subsystem or pathway that their identifiers have in BiGG, VMH, KEGG or MetaCyc, so a group may be only a fragment of its pathway.

reaction | equation | compartment | EC | gene rule | PMID
Fatty acid  CoA ligase  hexadecanoate | ATP + CoA + Hexadecanoate (n-C16:0) → AMP + Palmitoyl-CoA (n-C16:0CoA) + Diphosphate | cytosol | 6.2.1.3 | k141_15_19 or k141_45_82 or k141_49_7 or k141_66_21 or k141_73_15 | -
Fatty acid  CoA ligase  hexadecenoate | ATP + CoA + Hexadecenoate (n-C16:1) → AMP + Hexadecenoyl-CoA (n-C16:1CoA) + Diphosphate | cytosol | - | k141_15_19 or k141_45_82 or k141_49_7 or k141_66_21 or k141_73_15 | -
Fatty acid  CoA ligase  octadecanoate | ATP + CoA + Octadecanoate (n-C18:0) → AMP + Diphosphate + Stearoyl-CoA (n-C18:0CoA) | cytosol | 6.2.1.3 | k141_15_19 or k141_45_82 or k141_49_7 or k141_66_21 or k141_73_15 | -
Fatty acid  CoA ligase  octadecenoate | ATP + CoA + Octadecenoate (n-C18:1) → AMP + Octadecenoyl-CoA (n-C18:1CoA) + Diphosphate | cytosol | - | k141_15_19 or k141_45_82 or k141_49_7 or k141_66_21 or k141_72_165 or k141_73_15 | -
Fatty-acid--CoA ligase | ATP + CoA + Vaccenic acid → AMP + Diphosphate + Vaccenyl coenzyme A | cytosol | - | k141_66_21 or k141_73_15 | -
Linoleic acid:CoA ligase (AMP-forming) | ATP + CoA + Linoleic acid (all cis C18:2) n-6 → AMP + Linoleic coenzyme A + Diphosphate | cytosol | 6.2.1.3 | k141_15_19 or k141_45_82 or k141_49_7 or k141_66_21 or k141_73_15 | -
Fatty-acid--CoA ligase (octanoate) | ATP + CoA + Octanoate (n-C8:0) → AMP + Octanoyl-CoA (n-C8:0CoA) + Diphosphate | cytosol | 6.2.1.3 | k141_15_19 or k141_45_82 or k141_49_7 or k141_66_21 or k141_73_15 | -

Genes: k141_15_19, k141_45_82, k141_49_7, k141_66_21, k141_73_15, k141_72_165

Subsystem: Fatty acid activation